One subsystem of Path2Models BMID000000140604, a genome-scale metabolic model of Leptospirillum ferrooxidans (strain C2-3): 18 reactions and 21 genes.
The model assigns no subsystems; reactions are grouped by the KEGG pathway of their KEGG reaction, so a group may be only a fragment of its pathway. Arrows are two-way because the pipeline did not curate directions.

1. 3-Phospho-D-glycerate:NAD+ 2-oxidoreductase, EC 1.1.1.95
   H(+) + NADH(2-) + 3-phospho-hydroxypyruvate <=> 3-phospho-D-glycerate + NAD(+)  (intracellular)
   Genes: LFE_1201
   KEGG R01513

2. 2-Phospho-D-glycerate 2,3-phosphomutase, EC 5.4.2.1, 5.4.2.4
   3-phospho-D-glycerate <=> 2-phospho-D-glycerate  (intracellular)
   Genes: LFE_1124 or LFE_1998 or LFE_2014
   KEGG R01518

3. L-Homoserine:NAD+ oxidoreductase, EC 1.1.1.3
   H(+) + NADH(2-) + L-aspartate 4-semialdehyde <=> L-homoserine zwitterion + NAD(+)  (intracellular)
   Genes: LFE_1122
   KEGG R01773

4. ATP:L-homoserine O-phosphotransferase, EC 2.7.1.39
   H(+) + O-phosphonato-L-homoserine(2-) + ADP <=> ATP + L-homoserine zwitterion  (intracellular)
   Genes: LFE_0662
   KEGG R01771

5. L-homoserine:NADP+ oxidoreductase, EC 1.1.1.3
   H(+) + L-aspartate 4-semialdehyde + NADPH <=> L-homoserine zwitterion + NADP(+)  (intracellular)
   Genes: LFE_1122
   KEGG R01775

6. L-Aspartate-4-semialdehyde:NADP+ oxidoreductase (phosphorylating), EC 1.2.1.11
   H(+) + 4-phosphonato-L-aspartic acid(2-) + NADPH <=> L-aspartate 4-semialdehyde + NADP(+) + phosphate  (intracellular)
   Genes: LFE_2474
   KEGG R02291

7. D-Glycerate:NADP+ 2-oxidoreductase, EC 1.1.1.79, 1.1.1.81, 1.1.1.92
   H(+) + 3-hydroxypyruvate + NADPH <=> D-glycerate + NADP(+)  (intracellular)
   Genes: LFE_0705
   KEGG R01392

8. D-Glycerate:NAD+ 2-oxidoreductase, EC 1.1.1.26, 1.1.1.29, 1.1.1.79, 1.1.1.81
   H(+) + NADH(2-) + 3-hydroxypyruvate <=> D-glycerate + NAD(+)  (intracellular)
   Genes: LFE_0705
   KEGG R01388

9. dihydrolipoylprotein:NAD+ oxidoreductase, EC 1.8.1.4
   H(+) + NADH(2-) + lipoylprotein <=> dihydrolipoylprotein + NAD(+)  (intracellular)
   Genes: LFE_0205 or LFE_1773
   KEGG R03815

10. S-aminomethyldihydrolipoylprotein:(6S)-tetrahydrofolate aminomethyltransferase (ammonia-forming), EC 2.1.2.10
   NH4(+) + dihydrolipoylprotein + (6R)-5,10-methylenetetrahydrofolate <=> (6S)-5,6,7,8-tetrahydrofolate + S(8)-aminomethyldihydrolipoylprotein  (intracellular)
   Genes: LFE_0254 or LFE_2135
   KEGG R04125

11. glycine:lipoylprotein oxidoreductase (decarboxylating and acceptor-aminomethylating), EC 1.4.4.2
   CO(2) + S(8)-aminomethyldihydrolipoylprotein <=> glycine + lipoylprotein  (intracellular)
   Genes: LFE_0256 or LFE_0257
   KEGG R03425

12. 5,10-Methylenetetrahydrofolate:glycine hydroxymethyltransferase, EC 2.1.2.1
   (6R)-5,10-methylenetetrahydrofolate + H2O + glycine <=> L-serine + (6S)-5,6,7,8-tetrahydrofolate  (intracellular)
   Genes: LFE_2135 or LFE_0254
   KEGG R00945

13. CDP-diacylglycerol:L-serine 3-phosphatidyltransferase, EC 2.7.8.8
   H(+) + CMP + 3-sn-phosphatidyl-L-serine <=> a CDP-diacylglycerol + L-serine  (intracellular)
   Genes: LFE_2477
   KEGG R01800

14. L-serine hydro-lyase [adding 1-C-(indol-3-yl)glycerol 3-phosphate; L-tryptophan and glyceraldehyde-3-phosphate-forming], EC 4.2.1.20
   H2O + D-glyceraldehyde 3-phosphate + L-tryptophan zwitterion <=> L-serine + (1S,2R)-1-C-(indol-3-yl)glycerol 3-phosphate(2-)  (intracellular)
   Genes: LFE_0688 or LFE_0689
   KEGG R02722

15. L-Serine:glyoxylate aminotransferase, EC 2.6.1.45
   L-serine + glyoxylate <=> glycine + 3-hydroxypyruvate  (intracellular)
   Genes: LFE_2135
   KEGG R00588

16. ATP:L-aspartate 4-phosphotransferase, EC 2.7.2.4
   ATP + L-aspartate(1-) <=> 4-phosphonato-L-aspartic acid(2-) + ADP  (intracellular)
   Genes: LFE_1125
   KEGG R00480

17. O-phospho-L-homoserine phosphate-lyase (adding water;L-threonine-forming), EC 4.2.3.1, 4.2.99.2
   O-phosphonato-L-homoserine(2-) + H2O <=> L-threonine zwitterion + phosphate  (intracellular)
   Genes: LFE_1123 or LFE_1739
   KEGG R01466

18. Trimethylaminoacetate:L-homosysteine S-methyltransferase, EC 2.1.1.5
   homocysteine zwitterion + betaine <=> N,N-dimethylglycine zwitterion + L-methionine zwitterion  (intracellular)
   Genes: LFE_1639
   KEGG R02821

Subsystem: Glycine, serine and threonine metabolism